blankName (MetNetComp/sbml2escher): Protein assembly
Organism: Homo sapiens
24 reactions and 13 genes.

- 1827 ATP + 13 glycyl-tRNA(gly) + 1828 H2O + 63 L-alanyl-tRNA(ala) + 27 L-arginyl-tRNA(arg) + 17 L-asparaginyl-tRNA(asn) + 36 L-aspartyl-tRNA(asp) + 35 L-cysteinyl-tRNA(cys) + 20 L-glutaminyl-tRNA(gln) + 62 L-glutamyl-tRNA(glu) + 16 L-histidyl-tRNA(his) + 9 L-isoleucyl-tRNA(ile) + 64 L-leucyl-tRNA(leu) + 60 L-lysyl-tRNA(lys) + 7 L-methionyl-tRNA(met) + 35 L-phenylalanyl-tRNA(phe) + 24 L-prolyl-tRNA(pro) + 28 L-seryl-tRNA(ser) + 29 L-threonyl-tRNA(thr) + 2 L-tryptophanyl-tRNA(trp) + 19 L-tyrosyl-tRNA(tyr) + 43 L-valyl-tRNA(val) → 1827 ADP + albumin + 2425 H+ + 1827 Pi + 63 tRNA(ala) + 27 tRNA(arg) + 17 tRNA(asn) + 36 tRNA(asp) + 35 tRNA(cys) + 20 tRNA(gln) + 62 tRNA(glu) + 13 tRNA(gly) + 16 tRNA(his) + 9 tRNA(ile) + 64 tRNA(leu) + 60 tRNA(lys) + 7 tRNA(met) + 35 tRNA(phe) + 24 tRNA(pro) + 28 tRNA(ser) + 29 tRNA(thr) + 2 tRNA(trp) + 19 tRNA(tyr) + 43 tRNA(val) in the cytosol. MAR05151, encoded by ALB.
- 1269 ATP + 16 glycyl-tRNA(gly) + 1270 H2O + 34 L-alanyl-tRNA(ala) + 16 L-arginyl-tRNA(arg) + 19 L-asparaginyl-tRNA(asn) + 25 L-aspartyl-tRNA(asp) + 3 L-cysteinyl-tRNA(cys) + 17 L-glutaminyl-tRNA(gln) + 29 L-glutamyl-tRNA(glu) + 9 L-histidyl-tRNA(his) + 20 L-isoleucyl-tRNA(ile) + 59 L-leucyl-tRNA(leu) + 26 L-lysyl-tRNA(lys) + 14 L-methionyl-tRNA(met) + 25 L-phenylalanyl-tRNA(phe) + 16 L-prolyl-tRNA(pro) + 30 L-seryl-tRNA(ser) + 29 L-threonyl-tRNA(thr) + 3 L-tryptophanyl-tRNA(trp) + 9 L-tyrosyl-tRNA(tyr) + 24 L-valyl-tRNA(val) → 1269 ADP + antichymotrypsin + 1680 H+ + 1269 Pi + 34 tRNA(ala) + 16 tRNA(arg) + 19 tRNA(asn) + 25 tRNA(asp) + 3 tRNA(cys) + 17 tRNA(gln) + 29 tRNA(glu) + 16 tRNA(gly) + 9 tRNA(his) + 20 tRNA(ile) + 59 tRNA(leu) + 26 tRNA(lys) + 14 tRNA(met) + 25 tRNA(phe) + 16 tRNA(pro) + 30 tRNA(ser) + 29 tRNA(thr) + 3 tRNA(trp) + 9 tRNA(tyr) + 24 tRNA(val) in the cytosol. MAR05152, encoded by SERPINA3.
- 1254 ATP + 24 glycyl-tRNA(gly) + 1255 H2O + 26 L-alanyl-tRNA(ala) + 7 L-arginyl-tRNA(arg) + 19 L-asparaginyl-tRNA(asn) + 24 L-aspartyl-tRNA(asp) + 3 L-cysteinyl-tRNA(cys) + 18 L-glutaminyl-tRNA(gln) + 32 L-glutamyl-tRNA(glu) + 13 L-histidyl-tRNA(his) + 20 L-isoleucyl-tRNA(ile) + 51 L-leucyl-tRNA(leu) + 34 L-lysyl-tRNA(lys) + 10 L-methionyl-tRNA(met) + 27 L-phenylalanyl-tRNA(phe) + 19 L-prolyl-tRNA(pro) + 25 L-seryl-tRNA(ser) + 30 L-threonyl-tRNA(thr) + 3 L-tryptophanyl-tRNA(trp) + 6 L-tyrosyl-tRNA(tyr) + 27 L-valyl-tRNA(val) → 1254 ADP + antitrypsin + 1657 H+ + 1254 Pi + 26 tRNA(ala) + 7 tRNA(arg) + 19 tRNA(asn) + 24 tRNA(asp) + 3 tRNA(cys) + 18 tRNA(gln) + 32 tRNA(glu) + 24 tRNA(gly) + 13 tRNA(his) + 20 tRNA(ile) + 51 tRNA(leu) + 34 tRNA(lys) + 10 tRNA(met) + 27 tRNA(phe) + 19 tRNA(pro) + 25 tRNA(ser) + 30 tRNA(thr) + 3 tRNA(trp) + 6 tRNA(tyr) + 27 tRNA(val) in the cytosol. MAR05153, encoded by SERPINA1.
- 13683 ATP + 207 glycyl-tRNA(gly) + 13684 H2O + 275 L-alanyl-tRNA(ala) + 150 L-arginyl-tRNA(arg) + 247 L-asparaginyl-tRNA(asn) + 233 L-aspartyl-tRNA(asp) + 25 L-cysteinyl-tRNA(cys) + 230 L-glutaminyl-tRNA(gln) + 298 L-glutamyl-tRNA(glu) + 115 L-histidyl-tRNA(his) + 285 L-isoleucyl-tRNA(ile) + 533 L-leucyl-tRNA(leu) + 357 L-lysyl-tRNA(lys) + 79 L-methionyl-tRNA(met) + 224 L-phenylalanyl-tRNA(phe) + 171 L-prolyl-tRNA(pro) + 392 L-seryl-tRNA(ser) + 300 L-threonyl-tRNA(thr) + 37 L-tryptophanyl-tRNA(trp) + 151 L-tyrosyl-tRNA(tyr) + 252 L-valyl-tRNA(val) → 13683 ADP + apoB100 + 18220 H+ + 13683 Pi + 275 tRNA(ala) + 150 tRNA(arg) + 247 tRNA(asn) + 233 tRNA(asp) + 25 tRNA(cys) + 230 tRNA(gln) + 298 tRNA(glu) + 207 tRNA(gly) + 115 tRNA(his) + 285 tRNA(ile) + 533 tRNA(leu) + 357 tRNA(lys) + 79 tRNA(met) + 224 tRNA(phe) + 171 tRNA(pro) + 392 tRNA(ser) + 300 tRNA(thr) + 37 tRNA(trp) + 151 tRNA(tyr) + 252 tRNA(val) in the cytosol. MAR05154, encoded by APOB.
- 372 ATP + 6 glycyl-tRNA(gly) + 373 H2O + 11 L-alanyl-tRNA(ala) + 9 L-arginyl-tRNA(arg) + L-asparaginyl-tRNA(asn) + 8 L-aspartyl-tRNA(asp) + 2 L-cysteinyl-tRNA(cys) + 7 L-glutaminyl-tRNA(gln) + 5 L-glutamyl-tRNA(glu) + L-histidyl-tRNA(his) + 4 L-isoleucyl-tRNA(ile) + 20 L-leucyl-tRNA(leu) + 4 L-lysyl-tRNA(lys) + 5 L-methionyl-tRNA(met) + 3 L-phenylalanyl-tRNA(phe) + 9 L-prolyl-tRNA(pro) + 8 L-seryl-tRNA(ser) + 6 L-threonyl-tRNA(thr) + 4 L-tyrosyl-tRNA(tyr) + 11 L-valyl-tRNA(val) → 372 ADP + apo-[ACP] + 496 H+ + 372 Pi + 11 tRNA(ala) + 9 tRNA(arg) + tRNA(asn) + 8 tRNA(asp) + 2 tRNA(cys) + 7 tRNA(gln) + 5 tRNA(glu) + 6 tRNA(gly) + tRNA(his) + 4 tRNA(ile) + 20 tRNA(leu) + 4 tRNA(lys) + 5 tRNA(met) + 3 tRNA(phe) + 9 tRNA(pro) + 8 tRNA(ser) + 6 tRNA(thr) + 4 tRNA(tyr) + 11 tRNA(val) in the cytosol. MAR05155, no gene assigned.
- 261 ATP + 3 glycyl-tRNA(gly) + 262 H2O + 3 L-alanyl-tRNA(ala) + L-arginyl-tRNA(arg) + L-asparaginyl-tRNA(asn) + 13 L-aspartyl-tRNA(asp) + L-cysteinyl-tRNA(cys) + 3 L-glutaminyl-tRNA(gln) + 9 L-glutamyl-tRNA(glu) + L-histidyl-tRNA(his) + 8 L-isoleucyl-tRNA(ile) + 10 L-leucyl-tRNA(leu) + 7 L-lysyl-tRNA(lys) + 5 L-methionyl-tRNA(met) + 3 L-phenylalanyl-tRNA(phe) + 5 L-prolyl-tRNA(pro) + 3 L-seryl-tRNA(ser) + L-threonyl-tRNA(thr) + 4 L-tyrosyl-tRNA(tyr) + 6 L-valyl-tRNA(val) → 261 ADP + 334 H+ + mitoApo-[ACP] + 261 Pi + 3 tRNA(ala) + tRNA(arg) + tRNA(asn) + 13 tRNA(asp) + tRNA(cys) + 3 tRNA(gln) + 9 tRNA(glu) + 3 tRNA(gly) + tRNA(his) + 8 tRNA(ile) + 10 tRNA(leu) + 7 tRNA(lys) + 5 tRNA(met) + 3 tRNA(phe) + 5 tRNA(pro) + 3 tRNA(ser) + tRNA(thr) + 4 tRNA(tyr) + 6 tRNA(val) in the cytosol. MAR05156, no gene assigned.
- 249 ATP + 3 glycyl-tRNA(gly) + 250 H2O + 5 L-alanyl-tRNA(ala) + 4 L-arginyl-tRNA(arg) + L-asparaginyl-tRNA(asn) + 4 L-aspartyl-tRNA(asp) + 3 L-glutaminyl-tRNA(gln) + 8 L-glutamyl-tRNA(glu) + 4 L-isoleucyl-tRNA(ile) + 12 L-leucyl-tRNA(leu) + 9 L-lysyl-tRNA(lys) + 2 L-methionyl-tRNA(met) + 4 L-phenylalanyl-tRNA(phe) + 4 L-prolyl-tRNA(pro) + 9 L-seryl-tRNA(ser) + 3 L-threonyl-tRNA(thr) + L-tryptophanyl-tRNA(trp) + 7 L-valyl-tRNA(val) → 249 ADP + apoC1 + 333 H+ + 249 Pi + 5 tRNA(ala) + 4 tRNA(arg) + tRNA(asn) + 4 tRNA(asp) + 3 tRNA(gln) + 8 tRNA(glu) + 3 tRNA(gly) + 4 tRNA(ile) + 12 tRNA(leu) + 9 tRNA(lys) + 2 tRNA(met) + 4 tRNA(phe) + 4 tRNA(pro) + 9 tRNA(ser) + 3 tRNA(thr) + tRNA(trp) + 7 tRNA(val) in the cytosol. MAR05157, encoded by APOC1.
- 303 ATP + 5 glycyl-tRNA(gly) + 304 H2O + 7 L-alanyl-tRNA(ala) + 2 L-arginyl-tRNA(arg) + L-asparaginyl-tRNA(asn) + 4 L-aspartyl-tRNA(asp) + 8 L-glutaminyl-tRNA(gln) + 8 L-glutamyl-tRNA(glu) + L-isoleucyl-tRNA(ile) + 15 L-leucyl-tRNA(leu) + 6 L-lysyl-tRNA(lys) + 3 L-methionyl-tRNA(met) + 4 L-phenylalanyl-tRNA(phe) + 5 L-prolyl-tRNA(pro) + 9 L-seryl-tRNA(ser) + 10 L-threonyl-tRNA(thr) + L-tryptophanyl-tRNA(trp) + 5 L-tyrosyl-tRNA(tyr) + 7 L-valyl-tRNA(val) → 303 ADP + apoC2 + 400 H+ + 303 Pi + 7 tRNA(ala) + 2 tRNA(arg) + tRNA(asn) + 4 tRNA(asp) + 8 tRNA(gln) + 8 tRNA(glu) + 5 tRNA(gly) + tRNA(ile) + 15 tRNA(leu) + 6 tRNA(lys) + 3 tRNA(met) + 4 tRNA(phe) + 5 tRNA(pro) + 9 tRNA(ser) + 10 tRNA(thr) + tRNA(trp) + 5 tRNA(tyr) + 7 tRNA(val) in the cytosol. MAR05158, encoded by APOC2.
- 297 ATP + 3 glycyl-tRNA(gly) + 298 H2O + 15 L-alanyl-tRNA(ala) + 4 L-arginyl-tRNA(arg) + 7 L-aspartyl-tRNA(asp) + 6 L-glutaminyl-tRNA(gln) + 5 L-glutamyl-tRNA(glu) + L-histidyl-tRNA(his) + 11 L-leucyl-tRNA(leu) + 6 L-lysyl-tRNA(lys) + 3 L-methionyl-tRNA(met) + 4 L-phenylalanyl-tRNA(phe) + 3 L-prolyl-tRNA(pro) + 12 L-seryl-tRNA(ser) + 5 L-threonyl-tRNA(thr) + 3 L-tryptophanyl-tRNA(trp) + 2 L-tyrosyl-tRNA(tyr) + 9 L-valyl-tRNA(val) → 297 ADP + apoC3 + 394 H+ + 297 Pi + 15 tRNA(ala) + 4 tRNA(arg) + 7 tRNA(asp) + 6 tRNA(gln) + 5 tRNA(glu) + 3 tRNA(gly) + tRNA(his) + 11 tRNA(leu) + 6 tRNA(lys) + 3 tRNA(met) + 4 tRNA(phe) + 3 tRNA(pro) + 12 tRNA(ser) + 5 tRNA(thr) + 3 tRNA(trp) + 2 tRNA(tyr) + 9 tRNA(val) in the cytosol. MAR05159, encoded by APOC3.
- 8022 ATP + 262 glycyl-tRNA(gly) + 8023 H2O + 134 L-alanyl-tRNA(ala) + 134 L-arginyl-tRNA(arg) + 138 L-asparaginyl-tRNA(asn) + 176 L-aspartyl-tRNA(asp) + 48 L-cysteinyl-tRNA(cys) + 110 L-glutaminyl-tRNA(gln) + 186 L-glutamyl-tRNA(glu) + 62 L-histidyl-tRNA(his) + 104 L-isoleucyl-tRNA(ile) + 166 L-leucyl-tRNA(leu) + 154 L-lysyl-tRNA(lys) + 48 L-methionyl-tRNA(met) + 98 L-phenylalanyl-tRNA(phe) + 114 L-prolyl-tRNA(pro) + 278 L-seryl-tRNA(ser) + 182 L-threonyl-tRNA(thr) + 60 L-tryptophanyl-tRNA(trp) + 98 L-tyrosyl-tRNA(tyr) + 122 L-valyl-tRNA(val) → 8022 ADP + fibrinogen + 10622 H+ + 8022 Pi + 134 tRNA(ala) + 134 tRNA(arg) + 138 tRNA(asn) + 176 tRNA(asp) + 48 tRNA(cys) + 110 tRNA(gln) + 186 tRNA(glu) + 262 tRNA(gly) + 62 tRNA(his) + 104 tRNA(ile) + 166 tRNA(leu) + 154 tRNA(lys) + 48 tRNA(met) + 98 tRNA(phe) + 114 tRNA(pro) + 278 tRNA(ser) + 182 tRNA(thr) + 60 tRNA(trp) + 98 tRNA(tyr) + 122 tRNA(val) in the cytosol. MAR05160, encoded by FGA.
- 1218 ATP + 31 glycyl-tRNA(gly) + 1219 H2O + 30 L-alanyl-tRNA(ala) + 9 L-arginyl-tRNA(arg) + 21 L-asparaginyl-tRNA(asn) + 25 L-aspartyl-tRNA(asp) + 12 L-cysteinyl-tRNA(cys) + 17 L-glutaminyl-tRNA(gln) + 25 L-glutamyl-tRNA(glu) + 13 L-histidyl-tRNA(his) + 18 L-isoleucyl-tRNA(ile) + 31 L-leucyl-tRNA(leu) + 35 L-lysyl-tRNA(lys) + 5 L-methionyl-tRNA(met) + 8 L-phenylalanyl-tRNA(phe) + 21 L-prolyl-tRNA(pro) + 18 L-seryl-tRNA(ser) + 22 L-threonyl-tRNA(thr) + 8 L-tryptophanyl-tRNA(trp) + 21 L-tyrosyl-tRNA(tyr) + 36 L-valyl-tRNA(val) → 1218 ADP + 1618 H+ + haptoglobin + 1218 Pi + 30 tRNA(ala) + 9 tRNA(arg) + 21 tRNA(asn) + 25 tRNA(asp) + 12 tRNA(cys) + 17 tRNA(gln) + 25 tRNA(glu) + 31 tRNA(gly) + 13 tRNA(his) + 18 tRNA(ile) + 31 tRNA(leu) + 35 tRNA(lys) + 5 tRNA(met) + 8 tRNA(phe) + 21 tRNA(pro) + 18 tRNA(ser) + 22 tRNA(thr) + 8 tRNA(trp) + 21 tRNA(tyr) + 36 tRNA(val) in the cytosol. MAR05161, no gene assigned.
- 2430 ATP + 62 glycyl-tRNA(gly) + 2431 H2O + 37 L-alanyl-tRNA(ala) + 42 L-arginyl-tRNA(arg) + 40 L-asparaginyl-tRNA(asn) + 36 L-aspartyl-tRNA(asp) + 48 L-cysteinyl-tRNA(cys) + 31 L-glutaminyl-tRNA(gln) + 56 L-glutamyl-tRNA(glu) + 24 L-histidyl-tRNA(his) + 22 L-isoleucyl-tRNA(ile) + 48 L-leucyl-tRNA(leu) + 49 L-lysyl-tRNA(lys) + 11 L-methionyl-tRNA(met) + 21 L-phenylalanyl-tRNA(phe) + 69 L-prolyl-tRNA(pro) + 56 L-seryl-tRNA(ser) + 61 L-threonyl-tRNA(thr) + 19 L-tryptophanyl-tRNA(trp) + 30 L-tyrosyl-tRNA(tyr) + 48 L-valyl-tRNA(val) → 2430 ADP + 3239 H+ + 2430 Pi + plasminogen + 37 tRNA(ala) + 42 tRNA(arg) + 40 tRNA(asn) + 36 tRNA(asp) + 48 tRNA(cys) + 31 tRNA(gln) + 56 tRNA(glu) + 62 tRNA(gly) + 24 tRNA(his) + 22 tRNA(ile) + 48 tRNA(leu) + 49 tRNA(lys) + 11 tRNA(met) + 21 tRNA(phe) + 69 tRNA(pro) + 56 tRNA(ser) + 61 tRNA(thr) + 19 tRNA(trp) + 30 tRNA(tyr) + 48 tRNA(val) in the cytosol. MAR05162, encoded by PLG.
- 1866 ATP + 49 glycyl-tRNA(gly) + 1867 H2O + 42 L-alanyl-tRNA(ala) + 44 L-arginyl-tRNA(arg) + 25 L-asparaginyl-tRNA(asn) + 35 L-aspartyl-tRNA(asp) + 26 L-cysteinyl-tRNA(cys) + 26 L-glutaminyl-tRNA(gln) + 51 L-glutamyl-tRNA(glu) + 13 L-histidyl-tRNA(his) + 22 L-isoleucyl-tRNA(ile) + 51 L-leucyl-tRNA(leu) + 29 L-lysyl-tRNA(lys) + 9 L-methionyl-tRNA(met) + 21 L-phenylalanyl-tRNA(phe) + 33 L-prolyl-tRNA(pro) + 38 L-seryl-tRNA(ser) + 36 L-threonyl-tRNA(thr) + 14 L-tryptophanyl-tRNA(trp) + 21 L-tyrosyl-tRNA(tyr) + 37 L-valyl-tRNA(val) → 1866 ADP + 2475 H+ + 1866 Pi + prothrombin + 42 tRNA(ala) + 44 tRNA(arg) + 25 tRNA(asn) + 35 tRNA(asp) + 26 tRNA(cys) + 26 tRNA(gln) + 51 tRNA(glu) + 49 tRNA(gly) + 13 tRNA(his) + 22 tRNA(ile) + 51 tRNA(leu) + 29 tRNA(lys) + 9 tRNA(met) + 21 tRNA(phe) + 33 tRNA(pro) + 38 tRNA(ser) + 36 tRNA(thr) + 14 tRNA(trp) + 21 tRNA(tyr) + 37 tRNA(val) in the cytosol. MAR05163, encoded by F2.
- 2094 ATP + 52 glycyl-tRNA(gly) + 2095 H2O + 61 L-alanyl-tRNA(ala) + 27 L-arginyl-tRNA(arg) + 34 L-asparaginyl-tRNA(asn) + 45 L-aspartyl-tRNA(asp) + 40 L-cysteinyl-tRNA(cys) + 17 L-glutaminyl-tRNA(gln) + 42 L-glutamyl-tRNA(glu) + 19 L-histidyl-tRNA(his) + 15 L-isoleucyl-tRNA(ile) + 65 L-leucyl-tRNA(leu) + 58 L-lysyl-tRNA(lys) + 10 L-methionyl-tRNA(met) + 28 L-phenylalanyl-tRNA(phe) + 32 L-prolyl-tRNA(pro) + 41 L-seryl-tRNA(ser) + 30 L-threonyl-tRNA(thr) + 8 L-tryptophanyl-tRNA(trp) + 26 L-tyrosyl-tRNA(tyr) + 48 L-valyl-tRNA(val) → MAM00186c + 2094 ADP + 2790 H+ + 2094 Pi + 61 tRNA(ala) + 27 tRNA(arg) + 34 tRNA(asn) + 45 tRNA(asp) + 40 tRNA(cys) + 17 tRNA(gln) + 42 tRNA(glu) + 52 tRNA(gly) + 19 tRNA(his) + 15 tRNA(ile) + 65 tRNA(leu) + 58 tRNA(lys) + 10 tRNA(met) + 28 tRNA(phe) + 32 tRNA(pro) + 41 tRNA(ser) + 30 tRNA(thr) + 8 tRNA(trp) + 26 tRNA(tyr) + 48 tRNA(val) in the cytosol. MAR05164, encoded by TFRC.
- 951 ATP + 18 glycyl-tRNA(gly) + 952 H2O + 39 L-alanyl-tRNA(ala) + 34 L-arginyl-tRNA(arg) + L-asparaginyl-tRNA(asn) + 11 L-aspartyl-tRNA(asp) + 2 L-cysteinyl-tRNA(cys) + 32 L-glutaminyl-tRNA(gln) + 40 L-glutamyl-tRNA(glu) + 2 L-histidyl-tRNA(his) + 2 L-isoleucyl-tRNA(ile) + 41 L-leucyl-tRNA(leu) + 13 L-lysyl-tRNA(lys) + 8 L-methionyl-tRNA(met) + 4 L-phenylalanyl-tRNA(phe) + 8 L-prolyl-tRNA(pro) + 14 L-seryl-tRNA(ser) + 12 L-threonyl-tRNA(thr) + 8 L-tryptophanyl-tRNA(trp) + 4 L-tyrosyl-tRNA(tyr) + 24 L-valyl-tRNA(val) → 951 ADP + apoE + 1264 H+ + 951 Pi + 39 tRNA(ala) + 34 tRNA(arg) + tRNA(asn) + 11 tRNA(asp) + 2 tRNA(cys) + 32 tRNA(gln) + 40 tRNA(glu) + 18 tRNA(gly) + 2 tRNA(his) + 2 tRNA(ile) + 41 tRNA(leu) + 13 tRNA(lys) + 8 tRNA(met) + 4 tRNA(phe) + 8 tRNA(pro) + 14 tRNA(ser) + 12 tRNA(thr) + 8 tRNA(trp) + 4 tRNA(tyr) + 24 tRNA(val) in the cytosol. MAR05165, encoded by APOE.
- 801 ATP + 11 glycyl-tRNA(gly) + 802 H2O + 23 L-alanyl-tRNA(ala) + 17 L-arginyl-tRNA(arg) + 5 L-asparaginyl-tRNA(asn) + 16 L-aspartyl-tRNA(asp) + 19 L-glutaminyl-tRNA(gln) + 30 L-glutamyl-tRNA(glu) + 6 L-histidyl-tRNA(his) + 41 L-leucyl-tRNA(leu) + 22 L-lysyl-tRNA(lys) + 4 L-methionyl-tRNA(met) + 8 L-phenylalanyl-tRNA(phe) + 10 L-prolyl-tRNA(pro) + 16 L-seryl-tRNA(ser) + 12 L-threonyl-tRNA(thr) + 5 L-tryptophanyl-tRNA(trp) + 7 L-tyrosyl-tRNA(tyr) + 15 L-valyl-tRNA(val) → 801 ADP + apoA1 + 1061 H+ + 801 Pi + 23 tRNA(ala) + 17 tRNA(arg) + 5 tRNA(asn) + 16 tRNA(asp) + 19 tRNA(gln) + 30 tRNA(glu) + 11 tRNA(gly) + 6 tRNA(his) + 41 tRNA(leu) + 22 tRNA(lys) + 4 tRNA(met) + 8 tRNA(phe) + 10 tRNA(pro) + 16 tRNA(ser) + 12 tRNA(thr) + 5 tRNA(trp) + 7 tRNA(tyr) + 15 tRNA(val) in the cytosol. MAR05166 (EC 3.4.24.19), encoded by BMP1.
- 315 ATP + 5 glycyl-tRNA(gly) + 316 H2O + 8 L-alanyl-tRNA(ala) + 3 L-asparaginyl-tRNA(asn) + 7 L-aspartyl-tRNA(asp) + 5 L-cysteinyl-tRNA(cys) + 5 L-glutaminyl-tRNA(gln) + 10 L-glutamyl-tRNA(glu) + L-histidyl-tRNA(his) + 4 L-isoleucyl-tRNA(ile) + 6 L-leucyl-tRNA(leu) + 12 L-lysyl-tRNA(lys) + 3 L-methionyl-tRNA(met) + 9 L-phenylalanyl-tRNA(phe) + 3 L-prolyl-tRNA(pro) + 7 L-seryl-tRNA(ser) + 4 L-threonyl-tRNA(thr) + L-tryptophanyl-tRNA(trp) + L-tyrosyl-tRNA(tyr) + 11 L-valyl-tRNA(val) → 315 ADP + 415 H+ + 315 Pi + thioredoxin + 8 tRNA(ala) + 3 tRNA(asn) + 7 tRNA(asp) + 5 tRNA(cys) + 5 tRNA(gln) + 10 tRNA(glu) + 5 tRNA(gly) + tRNA(his) + 4 tRNA(ile) + 6 tRNA(leu) + 12 tRNA(lys) + 3 tRNA(met) + 9 tRNA(phe) + 3 tRNA(pro) + 7 tRNA(ser) + 4 tRNA(thr) + tRNA(trp) + tRNA(tyr) + 11 tRNA(val) in the cytosol. MAR05167, no gene assigned. PMID 14702039, 15164053, 16097034, 1874447, 1998498, 2176490, 2785919, 3170595.
- 498 ATP + 10 glycyl-tRNA(gly) + 499 H2O + 11 L-alanyl-tRNA(ala) + 9 L-arginyl-tRNA(arg) + 4 L-asparaginyl-tRNA(asn) + 12 L-aspartyl-tRNA(asp) + 3 L-cysteinyl-tRNA(cys) + 10 L-glutaminyl-tRNA(gln) + 6 L-glutamyl-tRNA(glu) + 3 L-histidyl-tRNA(his) + 9 L-isoleucyl-tRNA(ile) + 15 L-leucyl-tRNA(leu) + 11 L-lysyl-tRNA(lys) + 4 L-methionyl-tRNA(met) + 6 L-phenylalanyl-tRNA(phe) + 12 L-prolyl-tRNA(pro) + 8 L-seryl-tRNA(ser) + 12 L-threonyl-tRNA(thr) + 2 L-tryptophanyl-tRNA(trp) + 2 L-tyrosyl-tRNA(tyr) + 17 L-valyl-tRNA(val) → 498 ADP + 666 H+ + mitothioredoxin + 498 Pi + 11 tRNA(ala) + 9 tRNA(arg) + 4 tRNA(asn) + 12 tRNA(asp) + 3 tRNA(cys) + 10 tRNA(gln) + 6 tRNA(glu) + 10 tRNA(gly) + 3 tRNA(his) + 9 tRNA(ile) + 15 tRNA(leu) + 11 tRNA(lys) + 4 tRNA(met) + 6 tRNA(phe) + 12 tRNA(pro) + 8 tRNA(ser) + 12 tRNA(thr) + 2 tRNA(trp) + 2 tRNA(tyr) + 17 tRNA(val) in the cytosol. MAR05168, no gene assigned. PMID 10591208, 12032145, 12080052, 15461802, 15489334, 16195549.
- 855 ATP + 21 glycyl-tRNA(gly) + 856 H2O + 21 L-alanyl-tRNA(ala) + 20 L-arginyl-tRNA(arg) + 11 L-asparaginyl-tRNA(asn) + 10 L-aspartyl-tRNA(asp) + 5 L-cysteinyl-tRNA(cys) + 17 L-glutaminyl-tRNA(gln) + 22 L-glutamyl-tRNA(glu) + 6 L-histidyl-tRNA(his) + 10 L-isoleucyl-tRNA(ile) + 31 L-leucyl-tRNA(leu) + 19 L-lysyl-tRNA(lys) + 12 L-methionyl-tRNA(met) + 6 L-phenylalanyl-tRNA(phe) + 12 L-prolyl-tRNA(pro) + 20 L-seryl-tRNA(ser) + 12 L-threonyl-tRNA(thr) + 5 L-tryptophanyl-tRNA(trp) + 4 L-tyrosyl-tRNA(tyr) + 21 L-valyl-tRNA(val) → 855 ADP + 1147 H+ + 855 Pi + STAR + 21 tRNA(ala) + 20 tRNA(arg) + 11 tRNA(asn) + 10 tRNA(asp) + 5 tRNA(cys) + 17 tRNA(gln) + 22 tRNA(glu) + 21 tRNA(gly) + 6 tRNA(his) + 10 tRNA(ile) + 31 tRNA(leu) + 19 tRNA(lys) + 12 tRNA(met) + 6 tRNA(phe) + 12 tRNA(pro) + 20 tRNA(ser) + 12 tRNA(thr) + 5 tRNA(trp) + 4 tRNA(tyr) + 21 tRNA(val) in the cytosol. MAR05169, no gene assigned.
- 579 ATP + 13 glycyl-tRNA(gly) + 580 H2O + 10 L-alanyl-tRNA(ala) + 4 L-arginyl-tRNA(arg) + 3 L-asparaginyl-tRNA(asn) + 9 L-aspartyl-tRNA(asp) + 8 L-cysteinyl-tRNA(cys) + 4 L-glutaminyl-tRNA(gln) + 11 L-glutamyl-tRNA(glu) + 3 L-histidyl-tRNA(his) + 12 L-isoleucyl-tRNA(ile) + 28 L-leucyl-tRNA(leu) + 11 L-lysyl-tRNA(lys) + 4 L-methionyl-tRNA(met) + 5 L-phenylalanyl-tRNA(phe) + 19 L-prolyl-tRNA(pro) + 20 L-seryl-tRNA(ser) + 10 L-threonyl-tRNA(thr) + 3 L-tryptophanyl-tRNA(trp) + 4 L-tyrosyl-tRNA(tyr) + 12 L-valyl-tRNA(val) → 579 ADP + GM2A + 767 H+ + 579 Pi + 10 tRNA(ala) + 4 tRNA(arg) + 3 tRNA(asn) + 9 tRNA(asp) + 8 tRNA(cys) + 4 tRNA(gln) + 11 tRNA(glu) + 13 tRNA(gly) + 3 tRNA(his) + 12 tRNA(ile) + 28 tRNA(leu) + 11 tRNA(lys) + 4 tRNA(met) + 5 tRNA(phe) + 19 tRNA(pro) + 20 tRNA(ser) + 10 tRNA(thr) + 3 tRNA(trp) + 4 tRNA(tyr) + 12 tRNA(val) in the cytosol. MAR05170, no gene assigned.
- 975 ATP + 28 glycyl-tRNA(gly) + 976 H2O + 38 L-alanyl-tRNA(ala) + 23 L-arginyl-tRNA(arg) + 5 L-asparaginyl-tRNA(asn) + 14 L-aspartyl-tRNA(asp) + 6 L-cysteinyl-tRNA(cys) + 7 L-glutaminyl-tRNA(gln) + 15 L-glutamyl-tRNA(glu) + 10 L-histidyl-tRNA(his) + 6 L-isoleucyl-tRNA(ile) + 37 L-leucyl-tRNA(leu) + 14 L-lysyl-tRNA(lys) + 14 L-methionyl-tRNA(met) + 10 L-phenylalanyl-tRNA(phe) + 26 L-prolyl-tRNA(pro) + 25 L-seryl-tRNA(ser) + 10 L-threonyl-tRNA(thr) + 3 L-tryptophanyl-tRNA(trp) + 14 L-tyrosyl-tRNA(tyr) + 20 L-valyl-tRNA(val) → 975 ADP + apocytochrome-C + 1308 H+ + 975 Pi + 38 tRNA(ala) + 23 tRNA(arg) + 5 tRNA(asn) + 14 tRNA(asp) + 6 tRNA(cys) + 7 tRNA(gln) + 15 tRNA(glu) + 28 tRNA(gly) + 10 tRNA(his) + 6 tRNA(ile) + 37 tRNA(leu) + 14 tRNA(lys) + 14 tRNA(met) + 10 tRNA(phe) + 26 tRNA(pro) + 25 tRNA(ser) + 10 tRNA(thr) + 3 tRNA(trp) + 14 tRNA(tyr) + 20 tRNA(val) in the cytosol. MAR05171, no gene assigned.
- 1050 ATP + 18 glycyl-tRNA(gly) + 1051 H2O + 22 L-alanyl-tRNA(ala) + 12 L-arginyl-tRNA(arg) + 12 L-asparaginyl-tRNA(asn) + 26 L-aspartyl-tRNA(asp) + 6 L-cysteinyl-tRNA(cys) + 14 L-glutaminyl-tRNA(gln) + 15 L-glutamyl-tRNA(glu) + 9 L-histidyl-tRNA(his) + 12 L-isoleucyl-tRNA(ile) + 39 L-leucyl-tRNA(leu) + 18 L-lysyl-tRNA(lys) + 8 L-methionyl-tRNA(met) + 20 L-phenylalanyl-tRNA(phe) + 15 L-prolyl-tRNA(pro) + 31 L-seryl-tRNA(ser) + 25 L-threonyl-tRNA(thr) + 7 L-tryptophanyl-tRNA(trp) + 13 L-tyrosyl-tRNA(tyr) + 28 L-valyl-tRNA(val) → 1050 ADP + glycogenin + 1389 H+ + 1050 Pi + 22 tRNA(ala) + 12 tRNA(arg) + 12 tRNA(asn) + 26 tRNA(asp) + 6 tRNA(cys) + 14 tRNA(gln) + 15 tRNA(glu) + 18 tRNA(gly) + 9 tRNA(his) + 12 tRNA(ile) + 39 tRNA(leu) + 18 tRNA(lys) + 8 tRNA(met) + 20 tRNA(phe) + 15 tRNA(pro) + 31 tRNA(ser) + 25 tRNA(thr) + 7 tRNA(trp) + 13 tRNA(tyr) + 28 tRNA(val) in the cytosol. MAR05172, no gene assigned. PMID 10395894, 10721716, 15489334, 8602861, 8661012.
- 1425 ATP + 32 glycyl-tRNA(gly) + 1426 H2O + 34 L-alanyl-tRNA(ala) + 22 L-arginyl-tRNA(arg) + 20 L-asparaginyl-tRNA(asn) + 22 L-aspartyl-tRNA(asp) + 10 L-cysteinyl-tRNA(cys) + 13 L-glutaminyl-tRNA(gln) + 31 L-glutamyl-tRNA(glu) + 16 L-histidyl-tRNA(his) + 25 L-isoleucyl-tRNA(ile) + 38 L-leucyl-tRNA(leu) + 35 L-lysyl-tRNA(lys) + 7 L-methionyl-tRNA(met) + 21 L-phenylalanyl-tRNA(phe) + 20 L-prolyl-tRNA(pro) + 43 L-seryl-tRNA(ser) + 25 L-threonyl-tRNA(thr) + 9 L-tryptophanyl-tRNA(trp) + 17 L-tyrosyl-tRNA(tyr) + 35 L-valyl-tRNA(val) → 1425 ADP + 1904 H+ + LPL + 1425 Pi + 34 tRNA(ala) + 22 tRNA(arg) + 20 tRNA(asn) + 22 tRNA(asp) + 10 tRNA(cys) + 13 tRNA(gln) + 31 tRNA(glu) + 32 tRNA(gly) + 16 tRNA(his) + 25 tRNA(ile) + 38 tRNA(leu) + 35 tRNA(lys) + 7 tRNA(met) + 21 tRNA(phe) + 20 tRNA(pro) + 43 tRNA(ser) + 25 tRNA(thr) + 9 tRNA(trp) + 17 tRNA(tyr) + 35 tRNA(val) in the cytosol. MAR05174, no gene assigned.
- 0.6 alanine + 0.377 arginine + 0.2881 asparagine + 0.359 aspartate + 0.145 cysteine + 0.386 glutamate + 0.322 glutamine + 0.538 glycine + 0.143 histidine + 0.324 isoleucine + 0.564 leucine + 0.57 lysine + 0.138 methionine + 0.219 phenylalanine + 0.313 proline + 0.43 serine + 0.386 threonine + 0.044 tryptophan + 0.182 tyrosine + 0.416 valine → [protein] in the cytosol. PROTEIN_BS, no gene assigned.

Genes: ALB, SERPINA3, SERPINA1, APOB, APOC1, APOC2, APOC3, FGA, PLG, F2, TFRC, APOE, BMP1